# Fatty acid biosynthesis - Micromonospora sp. FIMYZ51
KEGG pathway micf00061
Organism: Micromonospora sp. FIMYZ51 (Prokaryotes > Bacteria > Actinomycetota > Micromonospora)
Derived from the reference map by orthology, which does not show that the pathway is active here.
Only part of this genome's gene assignments is listed here.
Class: Metabolism > Lipid metabolism

## Fatty acid biosynthesis, initiation (module M00082, partly present)
Step 1: Acetyl-CoA <=> Malonyl-CoA. Reaction R00742.
Step 2: Malonyl-CoA => Malonyl-[acyl-carrier protein]. Malonyl-CoA + Acyl-carrier protein <=> CoA + Malonyl-[acyl-carrier protein] (R01626, EC 2.3.1.39). Catalysed by [acyl-carrier-protein] S-malonyltransferase: QQG74_03010, QQG74_14045, QQG74_24525.
Step 3: From the substrate of step 1: Acetyl-CoA => Acetyl-[acyl-carrier protein]. Reaction R01624.
Step 4: Acetyl-[acyl-carrier protein] + Malonyl-[acyl-carrier protein] => Acetoacetyl-[acp]. Acetyl-[acyl-carrier protein] + Malonyl-[acyl-carrier protein] <=> Acetoacetyl-[acp] + CO2 + Acyl-carrier protein (R04355, EC 2.3.1.179). Catalysed by 3-oxoacyl-[acyl-carrier-protein] synthase II: QQG74_03020, QQG74_14780, QQG74_14795, fabF (QQG74_24540).
- Alternative to steps 3-4: Acetyl-CoA + Malonyl-[acyl-carrier protein] => Acetoacetyl-[acp]. Acetyl-CoA + Malonyl-[acyl-carrier protein] <=> Acetoacetyl-[acp] + CoA + CO2 (R10707, EC 2.3.1.180). Catalysed by 3-oxoacyl-[acyl-carrier-protein] synthase III: QQG74_20270, QQG74_24530.

## Further reactions
- Acetoacetyl-[acp] <=> (3R)-3-Hydroxybutanoyl-[acyl-carrier protein]. (3R)-3-Hydroxybutanoyl-[acyl-carrier protein] + NADP+ <=> Acetoacetyl-[acp] + NADPH + H+ (R04533, EC 1.1.1.100). Catalysed by 3-oxoacyl-[acyl-carrier protein] reductase: QQG74_00855, QQG74_03725, QQG74_03900, QQG74_06550, QQG74_13925, fabG (QQG74_14760), QQG74_15345, fabG (QQG74_20280), QQG74_22525, fabG (QQG74_26505).
- (3R)-3-Hydroxybutanoyl-[acyl-carrier protein] <=> But-2-enoyl-[acyl-carrier protein]. (3R)-3-Hydroxybutanoyl-[acyl-carrier protein] <=> But-2-enoyl-[acyl-carrier protein] + H2O (R04428, EC 4.2.1.59). Catalysed by 3-hydroxyacyl-[acyl-carrier-protein] dehydratase: QQG74_14765, QQG74_14770, QQG74_20285, QQG74_20290.
- Butyryl-[acp] + Malonyl-[acyl-carrier protein] => 3-Oxohexanoyl-[acp]. Butyryl-[acp] + Malonyl-[acyl-carrier protein] <=> 3-Oxohexanoyl-[acp] + CO2 + Acyl-carrier protein (R04952, EC 2.3.1.179). Catalysed by 3-oxoacyl-[acyl-carrier-protein] synthase II: QQG74_03020, QQG74_14780, QQG74_14795, fabF.
- 3-Oxohexanoyl-[acp] <=> (3R)-3-Hydroxyhexanoyl-[acyl-carrier protein]. (3R)-3-Hydroxyhexanoyl-[acyl-carrier protein] + NADP+ <=> 3-Oxohexanoyl-[acp] + NADPH + H+ (R04953, EC 1.1.1.100). Catalysed by 3-oxoacyl-[acyl-carrier protein] reductase: QQG74_00855, QQG74_03725, QQG74_03900, QQG74_06550, QQG74_13925, fabG, QQG74_15345, QQG74_22525.
- (3R)-3-Hydroxyhexanoyl-[acyl-carrier protein] <=> trans-Hex-2-enoyl-[acp]. (3R)-3-Hydroxyhexanoyl-[acyl-carrier protein] <=> trans-Hex-2-enoyl-[acp] + H2O (R04954, EC 4.2.1.59). Catalysed by 3-hydroxyacyl-[acyl-carrier-protein] dehydratase: QQG74_14765, QQG74_14770, QQG74_20285, QQG74_20290.
- Hexanoyl-[acp] + Malonyl-[acyl-carrier protein] => 3-Oxooctanoyl-[acp]. Hexanoyl-[acp] + Malonyl-[acyl-carrier protein] <=> 3-Oxooctanoyl-[acp] + CO2 + Acyl-carrier protein (R04957, EC 2.3.1.179). Catalysed by 3-oxoacyl-[acyl-carrier-protein] synthase II: QQG74_03020, QQG74_14780, QQG74_14795, fabF.
- 3-Oxooctanoyl-[acp] <=> (3R)-3-Hydroxyoctanoyl-[acyl-carrier protein]. (3R)-3-Hydroxyoctanoyl-[acyl-carrier protein] + NADP+ <=> 3-Oxooctanoyl-[acp] + NADPH + H+ (R04536, EC 1.1.1.100). Catalysed by 3-oxoacyl-[acyl-carrier protein] reductase: QQG74_00855, QQG74_03725, QQG74_03900, QQG74_06550, QQG74_13925, fabG, QQG74_15345, QQG74_22525.
- (3R)-3-Hydroxyoctanoyl-[acyl-carrier protein] <=> trans-Oct-2-enoyl-[acp]. (3R)-3-Hydroxyoctanoyl-[acyl-carrier protein] <=> trans-Oct-2-enoyl-[acp] + H2O (R04537, EC 4.2.1.59). Catalysed by 3-hydroxyacyl-[acyl-carrier-protein] dehydratase: QQG74_14765, QQG74_14770, QQG74_20285, QQG74_20290.
- Octanoyl-[acp] + Malonyl-[acyl-carrier protein] => 3-Oxodecanoyl-[acp]. Octanoyl-[acp] + Malonyl-[acyl-carrier protein] <=> 3-Oxodecanoyl-[acp] + CO2 + Acyl-carrier protein (R04960, EC 2.3.1.179). Catalysed by 3-oxoacyl-[acyl-carrier-protein] synthase II: QQG74_03020, QQG74_14780, QQG74_14795, fabF.
- 3-Oxodecanoyl-[acp] <=> (3R)-3-Hydroxydecanoyl-[acyl-carrier protein]. (3R)-3-Hydroxydecanoyl-[acyl-carrier protein] + NADP+ <=> 3-Oxodecanoyl-[acp] + NADPH (R04534, EC 1.1.1.100). Catalysed by 3-oxoacyl-[acyl-carrier protein] reductase: QQG74_00855, QQG74_03725, QQG74_03900, QQG74_06550, QQG74_13925, fabG, QQG74_15345, QQG74_22525.
- (3R)-3-Hydroxydecanoyl-[acyl-carrier protein] <=> trans-Dec-2-enoyl-[acp]. (3R)-3-Hydroxydecanoyl-[acyl-carrier protein] <=> trans-Dec-2-enoyl-[acp] + H2O (R04535, EC 4.2.1.59). Catalysed by 3-hydroxyacyl-[acyl-carrier-protein] dehydratase: QQG74_14765, QQG74_14770, QQG74_20285, QQG74_20290.
- Decanoyl-[acp] + Malonyl-[acyl-carrier protein] => 3-Oxododecanoyl-[acp]. Decanoyl-[acp] + Malonyl-[acyl-carrier protein] <=> 3-Oxododecanoyl-[acp] + CO2 + Acyl-carrier protein (R04963, EC 2.3.1.179). Catalysed by 3-oxoacyl-[acyl-carrier-protein] synthase II: QQG74_03020, QQG74_14780, QQG74_14795, fabF.
- 3-Oxododecanoyl-[acp] <=> (3R)-3-Hydroxydodecanoyl-[acyl-carrier protein]. (3R)-3-Hydroxydodecanoyl-[acyl-carrier protein] + NADP+ <=> 3-Oxododecanoyl-[acp] + NADPH + H+ (R04964, EC 1.1.1.100). Catalysed by 3-oxoacyl-[acyl-carrier protein] reductase: QQG74_00855, QQG74_03725, QQG74_03900, QQG74_06550, QQG74_13925, fabG, QQG74_15345, QQG74_22525.
- (3R)-3-Hydroxydodecanoyl-[acyl-carrier protein] <=> trans-Dodec-2-enoyl-[acp]. (3R)-3-Hydroxydodecanoyl-[acyl-carrier protein] <=> trans-Dodec-2-enoyl-[acp] + H2O (R04965, EC 4.2.1.59). Catalysed by 3-hydroxyacyl-[acyl-carrier-protein] dehydratase: QQG74_14765, QQG74_14770, QQG74_20285, QQG74_20290.
- Dodecanoyl-[acyl-carrier protein] + Malonyl-[acyl-carrier protein] => 3-Oxotetradecanoyl-[acp]. Dodecanoyl-[acyl-carrier protein] + Malonyl-[acyl-carrier protein] <=> 3-Oxotetradecanoyl-[acp] + CO2 + Acyl-carrier protein (R04726, EC 2.3.1.179). Catalysed by 3-oxoacyl-[acyl-carrier-protein] synthase II: QQG74_03020, QQG74_14780, QQG74_14795, fabF.
- 3-Oxotetradecanoyl-[acp] <=> (3R)-3-Hydroxytetradecanoyl-[acyl-carrier protein]. (3R)-3-Hydroxytetradecanoyl-[acyl-carrier protein] + NADP+ <=> 3-Oxotetradecanoyl-[acp] + NADPH + H+ (R04566, EC 1.1.1.100). Catalysed by 3-oxoacyl-[acyl-carrier protein] reductase: QQG74_00855, QQG74_03725, QQG74_03900, QQG74_06550, QQG74_13925, fabG, QQG74_15345, QQG74_22525.
- (3R)-3-Hydroxytetradecanoyl-[acyl-carrier protein] <=> trans-Tetradec-2-enoyl-[acp]. (3R)-3-Hydroxytetradecanoyl-[acyl-carrier protein] <=> trans-Tetradec-2-enoyl-[acp] + H2O (R04568, EC 4.2.1.59). Catalysed by 3-hydroxyacyl-[acyl-carrier-protein] dehydratase: QQG74_14765, QQG74_14770, QQG74_20285, QQG74_20290.
- Tetradecanoyl-[acp] + Malonyl-[acyl-carrier protein] => 3-Oxohexadecanoyl-[acp]. Tetradecanoyl-[acp] + Malonyl-[acyl-carrier protein] <=> 3-Oxohexadecanoyl-[acp] + CO2 + Acyl-carrier protein (R04968, EC 2.3.1.179). Catalysed by 3-oxoacyl-[acyl-carrier-protein] synthase II: QQG74_03020, QQG74_14780, QQG74_14795, fabF.
- 3-Oxohexadecanoyl-[acp] <=> (3R)-3-Hydroxypalmitoyl-[acyl-carrier protein]. (3R)-3-Hydroxypalmitoyl-[acyl-carrier protein] + NADP+ <=> 3-Oxohexadecanoyl-[acp] + NADPH + H+ (R04543, EC 1.1.1.100). Catalysed by 3-oxoacyl-[acyl-carrier protein] reductase: QQG74_00855, QQG74_03725, QQG74_03900, QQG74_06550, QQG74_13925, fabG, QQG74_15345, QQG74_22525.
- (3R)-3-Hydroxypalmitoyl-[acyl-carrier protein] <=> trans-Hexadec-2-enoyl-[acp]. (3R)-3-Hydroxypalmitoyl-[acyl-carrier protein] <=> trans-Hexadec-2-enoyl-[acp] + H2O (R04544, EC 4.2.1.59). Catalysed by 3-hydroxyacyl-[acyl-carrier-protein] dehydratase: QQG74_14765, QQG74_14770, QQG74_20285, QQG74_20290.
- Hexadecanoic acid => Palmitoyl-CoA. ATP + Hexadecanoic acid + CoA <=> AMP + Palmitoyl-CoA + Diphosphate (R01280, EC 6.2.1.3). Catalysed by long-chain-fatty-acid---CoA ligase: QQG74_14825, QQG74_17125, QQG74_23300, QQG74_23840.
- Acyl-[acyl-carrier protein] + Malonyl-[acyl-carrier protein] => 3-Oxoacyl-[acyl-carrier protein]. Acyl-[acyl-carrier protein] + Malonyl-[acyl-carrier protein] <=> 3-Oxoacyl-[acyl-carrier protein] + CO2 + Acyl-carrier protein (R02768, EC 2.3.1.179). Catalysed by 3-oxoacyl-[acyl-carrier-protein] synthase II: QQG74_03020, QQG74_14780, QQG74_14795, fabF.
- 3-Oxoacyl-[acyl-carrier protein] <=> (3R)-3-Hydroxyacyl-[acyl-carrier protein]. (3R)-3-Hydroxyacyl-[acyl-carrier protein] + NADP+ <=> 3-Oxoacyl-[acyl-carrier protein] + NADPH + H+ (R02767, EC 1.1.1.100). Catalysed by 3-oxoacyl-[acyl-carrier protein] reductase: QQG74_00855, QQG74_03725, QQG74_03900, QQG74_06550, QQG74_13925, fabG, QQG74_15345, QQG74_22525.
- (3R)-3-Hydroxyacyl-[acyl-carrier protein] <=> trans-2,3-Dehydroacyl-[acyl-carrier protein]. (3R)-3-Hydroxyacyl-[acyl-carrier protein] <=> trans-2,3-Dehydroacyl-[acyl-carrier protein] + H2O (R10208, EC 4.2.1.59). Catalysed by 3-hydroxyacyl-[acyl-carrier-protein] dehydratase: QQG74_14765, QQG74_14770, QQG74_20285, QQG74_20290.
- Hexadecanoyl-[acp] + Malonyl-[acyl-carrier protein] => 3-Oxostearoyl-[acp]. Hexadecanoyl-[acp] + Malonyl-[acyl-carrier protein] <=> 3-Oxostearoyl-[acp] + Acyl-carrier protein + CO2 (R07762, EC 2.3.1.179). Catalysed by 3-oxoacyl-[acyl-carrier-protein] synthase II: QQG74_03020, QQG74_14780, QQG74_14795, fabF.
- 3-Oxostearoyl-[acp] <=> (3R)-3-Hydroxyoctadecanoyl-[acyl-carrier protein]. 3-Oxostearoyl-[acp] + NADPH + H+ <=> (3R)-3-Hydroxyoctadecanoyl-[acyl-carrier protein] + NADP+ (R07763, EC 1.1.1.100). Catalysed by 3-oxoacyl-[acyl-carrier protein] reductase: QQG74_00855, QQG74_03725, QQG74_03900, QQG74_06550, QQG74_13925, fabG, QQG74_15345, QQG74_22525.
- (3R)-3-Hydroxyoctadecanoyl-[acyl-carrier protein] <=> (2E)-Octadecenoyl-[acp]. (3R)-3-Hydroxyoctadecanoyl-[acyl-carrier protein] <=> (2E)-Octadecenoyl-[acp] + H2O (R07764, EC 2.3.1.-, 4.2.1.-). Catalysed by 3-hydroxyacyl-[acyl-carrier-protein] dehydratase: QQG74_14765, QQG74_14770, QQG74_20285, QQG74_20290.
- Long-chain fatty acid => Long-chain acyl-CoA. ATP + Long-chain fatty acid + CoA <=> AMP + Diphosphate + Long-chain acyl-CoA (R00390, EC 6.2.1.3). Catalysed by long-chain-fatty-acid---CoA ligase: QQG74_14825, QQG74_17125, QQG74_23300, QQG74_23840.

## Modules complete in this genome
- beta-Oxidation, acyl-CoA synthesis (M00086)
